Glutathione metabolism in Arabidopsis thaliana
Subsystem of Arabidopsis_thaliana_SEED_model (jordandowell/MetabolicConstraintCobra), a genome-scale metabolic model of Arabidopsis thaliana. It holds 7 reactions and 4 genes.
The model file names no subsystems; reactions are grouped by the subsystem or pathway that their identifiers have in BiGG, VMH, KEGG or MetaCyc, so a group may be only a fragment of its pathway.

reaction | equation | compartment | EC | gene rule | PMID
glutathione:NADP+ oxidoreductase | NADP + 2 GSH <-> NADPH + H+ + Oxidized glutathione | cytosol_0 | 1.6.4.2, 1.8.1.7 | GR | -
glutathione:NADP+ oxidoreductase | NADP + 2 GSH <-> NADPH + H+ + Oxidized glutathione | stroma_0 | 1.6.4.2, 1.8.1.7 | GR | -
glutathione:NADP+ oxidoreductase | NADP + 2 GSH <-> NADPH + H+ + Oxidized glutathione | mitochondria_0 | 1.6.4.2, 1.8.1.7 | GR | -
Isocitrate NADP plus oxidoreductase decarboxylating | NADP + D-threo-Isocitric acid -> NADPH + CO2 + 2-Oxoglutarate | cytosol_0 | 1.1.1.42 | ICDH or AT5G14590 or cICDH | -
Isocitrate NADP plus oxidoreductase decarboxylating d0 | NADP + D-threo-Isocitric acid -> NADPH + CO2 + 2-Oxoglutarate | stroma_0 | 1.1.1.42 | ICDH or AT5G14590 or cICDH | -
Isocitrate NADP plus oxidoreductase decarboxylating m0 | NADP + D-threo-Isocitric acid -> NADPH + CO2 + 2-Oxoglutarate | mitochondria_0 | 1.1.1.42 | ICDH or AT5G14590 or cICDH | -
Isocitrate NADP plus oxidoreductase decarboxylating x0 | NADP + D-threo-Isocitric acid -> NADPH + CO2 + 2-Oxoglutarate | peroxisome_0 | 1.1.1.42 | ICDH or AT5G14590 or cICDH | -

Genes: GR, ICDH, AT5G14590, cICDH